Exchange and demand reactions in Megasphaera micronuciformis (metagenomic species pangenome msp_1325)
Subsystem of Gut microbiome atlas model msp_1325, a genome-scale metabolic model of Megasphaera micronuciformis (metagenomic species pangenome msp_1325). It holds 132 reactions.

Boundary reactions, boundary, both ways: Cl-; Cu2+; Mg; Ca2+; H2O; H2; Fe2+; fe3; L-Alanine; L-Arginine; L-Asparagine; L-Aspartate; L-Cysteine; L-Glutamate; L-Glutamine; L-Histidine; L-Isoleucine; L-Leucine; L-Lysine; L-Methionine; L-Phenylalanine; L-Threonine; L-Tryptophan; L-Tyrosine; L-Valine; Glycine; L-Proline; Mn2+; Co2+; Folate; H+; Zn2+; L-Serine.

Boundary reactions, boundary, closed by default: Sulfate; Nitrite; O2; H2S; BIOT; Cytidine; Cytosine; D-Alanine; Deoxyguanosine; Deoxyinosine; Deoxyuridine; GLUM; Glycerol; GSH; Guanine; Homocysteine; L-Inositol; Ornithine; PPi; XAN; 5'-Deoxyadenosine; Calomide; Cbl; Citrate; Cys-Gly; Glycolaldehyde; Methanol; N-Acetyl-D-glucosamine; PM; Putrescine; Sorbitol; Spermidine; Taurine; Thiamin; Oxidized glutathione; Adenine; Nicotinamide; 4-Hydroxybenzoate; D-Glutamate; Nitrate; N-Acetyl-D-mannosamine; Siroheme; Menaquinone 7; 2-Demethylmenaquinone 8; Menaquinone 8; Ubiquinone-8; ABEE; Nicotinamide ribonucleotide; 1,2-Diacyl-sn-glycerol dioctadecanoyl; Oxalate; Amylose; Melitose; H2O2; NO; Sulfite.

Boundary reactions, boundary, leaves the system: NH3; Biomass; Butyrate; D-Lactate; Ethanol; Formate; L-Lactate; Propionate; CO2; Acetate; Succinate; (S,S)-2,3-Butanediol; Acetaldehyde; Choline; Acetoacetate; Fumarate; indol; Isovaleric acid.

Boundary reactions, boundary, enters the system: Phosphate; D-Glucose; Adenosine; AMP; Deoxyadenosine; Deoxycytidine; D-Ribose; Heme; HYXN; Inosine; LACT; Maltose; Niacin; Pyridoxal; Riboflavin; Sucrose; Thymidine; Uracil; Uridine; PAN; D-Fructose; D-Mannose; beta D-Galactose; Starch; Melibiose; N2.